# Starch and sucrose metabolism - Lactococcus lactis subsp. cremoris NZ9000
KEGG pathway lln00500
Organism: Lactococcus lactis subsp. cremoris NZ9000 (Prokaryotes > Bacteria > Bacilli > Lactococcus)
Derived from the reference map by orthology, which does not show that the pathway is active here.
Class: Metabolism > Carbohydrate metabolism

## Glycogen biosynthesis, glucose-1P => glycogen/starch (module M00854, complete in this genome)
Step 1: D-Glucose 1-phosphate => UDP-glucose. UTP + D-Glucose 1-phosphate <=> Diphosphate + UDP-glucose (R00289, EC 2.7.7.9). Catalysed by UTP--glucose-1-phosphate uridylyltransferase: LLNZ_05755.
Step 2: UDP-glucose => Amylose. Reaction R00292. No gene is listed for this step.
Step 3: From the substrate of step 1: D-Glucose 1-phosphate => ADP-glucose. ATP + D-Glucose 1-phosphate <=> Diphosphate + ADP-glucose (R00948, EC 2.7.7.27). Catalysed by glucose-1-phosphate adenylyltransferase: LLNZ_09645, glgC (LLNZ_09650).
Step 4: ADP-glucose => Amylose. ADP-glucose + Amylose <=> ADP + Amylose (R02421, EC 2.4.1.21). Catalysed by starch synthase: glgA (LLNZ_09640).
Step 5: Amylose <=> Starch (R02110, EC 2.4.1.18). Catalysed by 1,4-alpha-glucan branching enzyme: LLNZ_00830.

## Further reactions
- Starch => D-Glucose 1-phosphate. Starch + Orthophosphate <=> Amylose + D-Glucose 1-phosphate (R02111, EC 2.4.1.1). Catalysed by glycogen phosphorylase: LLNZ_09635; 4-alpha-glucanotransferase: LLNZ_09655.
- D-Glucose => D-Glucose 6-phosphate. ATP + D-Glucose <=> ADP + D-Glucose 6-phosphate (R00299, EC 2.7.1.2). Catalysed by glucokinase: LLNZ_11885.
- beta-D-Glucose 1-phosphate <=> D-Glucose 6-phosphate (R11310, EC 5.4.2.6). Catalysed by beta-phosphoglucomutase: LLNZ_02360.
- D-Glucose 6-phosphate <=> D-Fructose 6-phosphate (R00771, EC 5.3.1.9). Catalysed by glucose-6-phosphate isomerase: pgi (LLNZ_12660).
- alpha,alpha-Trehalose => alpha,alpha'-Trehalose 6-phosphate. alpha,alpha-Trehalose + Protein N(pi)-phospho-L-histidine <=> alpha,alpha'-Trehalose 6-phosphate + Protein histidine (R02780, EC 2.7.1.201). Catalysed by sugar PTS system EIIA component: LLNZ_02345.
- Cellobiose => D-Glucose. Cellobiose + H2O <=> 2 D-Glucose (R00306, EC 3.2.1.21). Catalysed by beta-glucosidase: LLNZ_07505; beta-glucosidase: LLNZ_05180.
- Cellobiose => 6-Phospho-beta-D-glucosyl-(1,4)-D-glucose. Protein N(pi)-phospho-L-histidine + Cellobiose <=> Protein histidine + 6-Phospho-beta-D-glucosyl-(1,4)-D-glucose (R11172, EC 2.7.1.205). Catalysed by cellobiose PTS system EIIA component: LLNZ_02275; cellobiose PTS system EIIB component: LLNZ_02270; cellobiose PTS system EIIC component: LLNZ_02285, LLNZ_00975, LLNZ_04945, LLNZ_06405.
- 6-Phospho-beta-D-glucosyl-(1,4)-D-glucose => D-Glucose 6-phosphate + D-Glucose. 6-Phospho-beta-D-glucosyl-(1,4)-D-glucose + H2O <=> D-Glucose + D-Glucose 6-phosphate (R00839, EC 3.2.1.86). Catalysed by 6-phospho-beta-glucosidase: LLNZ_00990, LLNZ_04925, LLNZ_05410, celA (LLNZ_02290), arb (LLNZ_03910), LLNZ_07500, LLNZ_08975.
- Cellodextrin => Cellobiose + D-Glucose. Cellodextrin + (n-2) H2O <=> (n-2) D-Glucose + Cellobiose (R02887, EC 3.2.1.21). Catalysed by beta-glucosidase: LLNZ_07505; beta-glucosidase: LLNZ_05180.
- Starch <=> Dextrin + Maltose (R02112, EC 3.2.1.1, 3.2.1.133). Catalysed by alpha-amylase: LLNZ_03870; cyclomaltodextrinase / maltogenic alpha-amylase / neopullulanase: LLNZ_03855.
- Maltose => D-Glucose. Maltose + H2O <=> 2 D-Glucose (R00028, EC 3.2.1.20). Catalysed by alpha-glucosidase: LLNZ_03875, LLNZ_09630.
- Maltose => D-Glucose + beta-D-Glucose 1-phosphate. Maltose + Orthophosphate <=> D-Glucose + beta-D-Glucose 1-phosphate (R01555, EC 2.4.1.8). Catalysed by maltose phosphorylase: LLNZ_03880.
- Maltose => Maltose 6'-phosphate. Protein N(pi)-phospho-L-histidine + Maltose <=> Protein histidine + Maltose 6'-phosphate (R04111, EC 2.7.1.208). Catalysed by sugar PTS system EIIA component: LLNZ_02345.
- Maltose => D-Glucose + Amylose. Amylose + n D-Glucose <=> n Maltose (R05196, EC 2.4.1.25). Catalysed by 4-alpha-glucanotransferase: LLNZ_09655.
- Cyclomaltodextrin => Maltodextrin. Cyclomaltodextrin + H2O <=> Maltodextrin (R03122, EC 3.2.1.54). Catalysed by cyclomaltodextrinase / maltogenic alpha-amylase / neopullulanase: LLNZ_03855.
- Maltodextrin => Maltose. Maltodextrin + H2O <=> Maltose (R11262, EC 3.2.1.1, 3.2.1.133). Catalysed by alpha-amylase: LLNZ_03870; cyclomaltodextrinase / maltogenic alpha-amylase / neopullulanase: LLNZ_03855.
- Sucrose => D-Glucose + D-Fructose. Sucrose + H2O <=> D-Fructose + D-Glucose (R00801, EC 3.2.1.20). Catalysed by alpha-glucosidase: LLNZ_03875, LLNZ_09630.
- D-Fructose => D-Fructose 6-phosphate. ATP + D-Fructose <=> ADP + D-Fructose 6-phosphate (R00760, EC 2.7.1.4). Catalysed by fructokinase: LLNZ_05190.
- Sucrose => Sucrose 6-phosphate. Sucrose + Protein N(pi)-phospho-L-histidine <=> Sucrose 6-phosphate + Protein histidine (R00811, EC 2.7.1.211). Catalysed by sucrose PTS system EIIBCA or EIIBC component: LLNZ_07350.
- 1,3-beta-D-Glucan => D-Glucose. 1,3-beta-D-Glucan + H2O <=> D-Glucose + 1,3-beta-D-Glucan (R00308, EC 3.2.1.58). Catalysed by glucan 1,3-beta-glucosidase: LLNZ_06830.
- beta-D-Glucoside => D-Glucose. beta-D-Glucoside + H2O <=> D-Glucose + ROH (R03527, EC 3.2.1.21). Catalysed by beta-glucosidase: LLNZ_07505; beta-glucosidase: LLNZ_05180.

## Modules complete in this genome
- Glycogen biosynthesis, glucose-1P => glycogen/starch (M00854)
